# Cardiolipin Biosynthesis CL(13:0/i-16:0/i-24:0/25:0) (SMP0198239)

Organism: Homo sapiens
Category: Metabolite Pathway / Metabolic

## Description
Cardiolipin (CL) is an important component of the inner mitochondrial membrane where it constitutes about 20% of the total lipid composition. It is essential for the optimal function of numerous enzymes that are involved in mitochondrial energy metabolism (Wikipedia). Cardiolipin biosynthesis occurs mainly in the mitochondria, but there also exists an alternative synthesis route for CDP-diacylglycerol that takes place in the endoplasmic reticulum. This second route may supplement this pathway. All membrane-localized enzymes are coloured dark green in the image. First, dihydroxyacetone phosphate (or glycerone phosphate) from glycolysis is used by the cytosolic enzyme glycerol-3-phosphate dehydrogenase [NAD(+)] to synthesize sn-glycerol 3-phosphate. Second, the mitochondrial outer membrane enzyme glycerol-3-phosphate acyltransferase esterifies an acyl-group to the sn-1 position of sn-glycerol 3-phosphate to form 1-acyl-sn-glycerol 3-phosphate (lysophosphatidic acid or LPA). Third, the enzyme 1-acyl-sn-glycerol-3-phosphate acyltransferase converts LPA into phosphatidic acid (PA or 1,2-diacyl-sn-glycerol 3-phosphate) by esterifying an acyl-group to the sn-2 position of the glycerol backbone. PA is then transferred to the inner mitochondrial membrane to continue cardiolipin synthesis. Fourth, magnesium-dependent phosphatidate cytidylyltransferase catalyzes the conversion of PA into CDP-diacylglycerol. Fifth, CDP-diacylglycerol--glycerol-3-phosphate 3-phosphatidyltransferase synthesizes phosphatidylglycerophosphate (PGP). Sixth, phosphatidylglycerophosphatase and protein-tyrosine phosphatase dephosphorylates PGP to form phosphatidylglycerol (PG). Last, cardiolipin synthase catalyzes the synthesis of cardiolipin by transferring a phosphatidyl group from a second CDP-diacylglycerol to PG. It requires a divalent metal cation cofactor.

## References
PMID 16678169, PMID 21173190, PMID 22409430, PMID 16460752, PMID 24549054, PMID 7772607, PMID 14702039, PMID 17974005